Methionine metabolism in Acinetobacter baumannii strain 1100841.3
Subsystem of iCN718 strain model 1100841.3, a genome-scale metabolic model of Acinetobacter baumannii strain 1100841.3. It holds 10 reactions and 10 genes.

- L-Cystathionine + H2O -> L-Homocysteine + Ammonium + Pyruvate in the cytosol. Cystathionine b-lyase (EC 4.4.1.8), encoded by ABAYE0405.
- 5-Methyltetrahydrofolate + L-Homocysteine <-> H+ + L-Methionine + 5,6,7,8-Tetrahydrofolate in the cytosol. Methionine synthase (EC 2.1.1.13), encoded by ABAYE2822.
- ATP C10H12N5O13P3 + L-Methionine + TRNA(Met) -> AMP C10H12N5O7P + L-Methionyl-tRNA (Met) + Diphosphate in the cytosol. Methionyl-tRNA synthetase (EC 6.1.1.10), encoded by metG [ABAYE3031].
- ATP C10H12N5O13P3 + H2O + L-Methionine -> S-Adenosyl-L-methionine + Phosphate + Diphosphate in the cytosol. Methionine adenosyltransferase (EC 2.5.1.6), encoded by ABAYE2118.
- H+ + L-Homocysteine + 5 Methyltetrahydropteroyltri L glutamate C25H36N8O12 <-> Tetrahydropteroyltri L glutamate C24H34N8O12 + L-Methionine in the cytosol. MS_1, encoded by glyA [ABAYE1171].
- Hydrogen sulfide + O-Succinyl-L-homoserine <-> L-Homocysteine + Succinate in the cytosol. O succinylhomoserine lyase  H2S (EC 2.5.1.-, 2.5.1.48), encoded by ABAYE1970.
- O Acetyl L homoserine C6H11NO4 + Hydrogen sulfide <-> Acetate + L-Homocysteine in the cytosol. O-aceytlhomoserine thiol lyase, encoded by ABAYE0264.
- O Acetyl L homoserine C6H11NO4 + Reduced thioredoxin + Thiosulfate <-> Acetate + H+ + L-Homocysteine + Sulfite + Oxidized thioredoxin in the cytosol. HCYSS2, encoded by ABAYE0264.
- S-Adenosyl-L-homocysteine + H2O <-> Adenine + S-Ribosyl-L-homocysteine in the cytosol. S-adenosylhomocysteine nucleosidase (EC 3.2.2.9), encoded by ABAYE3028 or ABAYE3846.
- Acetyl-CoA + L-Homoserine <-> O Acetyl L homoserine C6H11NO4 + CoA in the cytosol. Homoserine O trans acetylase (EC 2.3.1.31), encoded by ABAYE3293.